# Nucleotide excision repair - Wolbachia endosymbiont of Carposina sasakii
KEGG pathway wec03420
Organism: Wolbachia endosymbiont of Carposina sasakii (Prokaryotes > Bacteria > Alphaproteobacteria > Wolbachia)
Genes are placed on KEGG's reference pathway by orthology. The organism may not use every step.
Class: Genetic Information Processing > Replication and repair

Nucleotide excision repair (NER) is a mechanism to recognize and repair bulky DNA damage caused by compounds, environmental carcinogens, and exposure to UV-light. In humans hereditary defects in the NER pathway are linked to at least three diseases: xeroderma pigmentosum (XP), Cockayne syndrome (CS), and trichothiodystrophy (TTD). The repair of damaged DNA involves at least 30 polypeptides within two different sub-pathways of NER known as transcription-coupled repair (TCR-NER) and global genome repair (GGR-NER). TCR refers to the expedited repair of lesions located in the actively transcribed strand of genes by RNA polymerase II (RNAP II). In GGR-NER the first step of damage recognition involves XPC-hHR23B complex together with XPE complex (in prokaryotes, uvrAB complex). The following steps of GGR-NER and TCR-NER are similar.

## Genes
- uvrA (wCauA_06740): excinuclease ABC subunit UvrA [K03701]
- uvrB (wCauA_06350): excinuclease ABC subunit UvrB [K03702]
- uvrC (wCauA_02205): excinuclease ABC subunit UvrC [K03703]
- wCauA_00350: AAA family ATPase [K03657; EC 5.6.2.4]
- ligA (wCauA_04615): NAD-dependent DNA ligase LigA [K01972; EC 6.5.1.2]
